Pathway: Nucleotide metabolism - Pseudoalteromonas sp. CuT4-3
KEGG pathway pscu01232
Organism: Pseudoalteromonas sp. CuT4-3 (Prokaryotes > Bacteria > other Gammaproteobacteria > Pseudoalteromonas)
Derived from the reference map by orthology, which does not show that the pathway is active here.
Only part of this genome's gene assignments is listed here.
Class: Pathway map

## Deoxyribonucleotide biosynthesis, ADP/GDP/CDP/UDP => dATP/dGTP/dCTP/dUTP (module M00053, partly present)
Step 1: ADP => dADP. dADP + Thioredoxin disulfide + H2O <=> Thioredoxin + ADP (R02017, EC 1.17.4.1). Catalysed by ribonucleoside-diphosphate reductase alpha chain: nrdA (VOI46_07510).
Step 2: dADP <=> dATP. ATP + dADP <=> ADP + dATP (R01137, EC 2.7.4.6). Catalysed by nucleoside-diphosphate kinase: ndk (VOI46_19715).
Step 3: New starting compound: GDP => dGDP. dGDP + Thioredoxin disulfide + H2O <=> GDP + Thioredoxin (R02019, EC 1.17.4.1). Catalysed by ribonucleoside-diphosphate reductase alpha chain: nrdA.
Step 4: dGDP <=> dGTP. ATP + dGDP <=> ADP + dGTP (R01857, EC 2.7.4.6). Catalysed by nucleoside-diphosphate kinase: ndk.
Step 5: New starting compound: CDP => dCDP. dCDP + Thioredoxin disulfide + H2O <=> Thioredoxin + CDP (R02024, EC 1.17.4.1). Catalysed by ribonucleoside-diphosphate reductase alpha chain: nrdA.
Step 6: dCDP <=> dCTP. ATP + dCDP <=> ADP + dCTP (R02326, EC 2.7.4.6). Catalysed by nucleoside-diphosphate kinase: ndk.
Step 7: New starting compound: UDP <=> dUDP. dUDP + Thioredoxin disulfide + H2O <=> Thioredoxin + UDP (R02018, EC 1.17.4.1). Catalysed by ribonucleoside-diphosphate reductase alpha chain: nrdA.
Step 8: dUDP <=> dUTP. ATP + dUDP <=> ADP + dUTP (R02331, EC 2.7.4.6). Catalysed by nucleoside-diphosphate kinase: ndk.

## Guanine ribonucleotide biosynthesis, IMP => GDP,GTP (module M00050, partly present)
Step 1: IMP => Xanthosine 5'-phosphate. Reaction R01130.
Step 2: Xanthosine 5'-phosphate => GMP. ATP + Xanthosine 5'-phosphate + Ammonia <=> AMP + Diphosphate + GMP (R01230, EC 6.3.5.2). Catalysed by GMP synthase (glutamine-hydrolysing): guaA (VOI46_12880). Alternatively: ATP + Xanthosine 5'-phosphate + L-Glutamine + H2O <=> AMP + Diphosphate + GMP + L-Glutamate (R01231, EC 6.3.5.2). Catalysed by GMP synthase (glutamine-hydrolysing): guaA.
Step 3: GMP <=> GDP. Reaction R00332.
Step 4: GDP <=> GTP. ATP + GDP <=> ADP + GTP (R00330, EC 2.7.4.6). Catalysed by nucleoside-diphosphate kinase: ndk.

## Pyrimidine ribonucleotide biosynthesis, UMP => UDP/UTP,CDP/CTP (module M00052, partly present)
Step 1: UMP <=> UDP. ATP + UMP <=> ADP + UDP (R00158, EC 2.7.4.22). Catalysed by uridylate kinase: pyrH (VOI46_11250).
Step 2: UDP <=> UTP. ATP + UDP <=> ADP + UTP (R00156, EC 2.7.4.6). Catalysed by nucleoside-diphosphate kinase: ndk.
Step 3: UTP => CTP. Reaction R00571 or R00573.
Step 4: CTP <=> CDP. ATP + CDP <=> ADP + CTP (R00570, EC 2.7.4.6). Catalysed by nucleoside-diphosphate kinase: ndk.

## Further reactions
- dTMP => dTDP. ATP + dTMP <=> ADP + dTDP (R02094, EC 2.7.4.9). Catalysed by dTMP kinase: tmk (VOI46_06645).
- dTDP <=> dTTP. ATP + dTDP <=> ADP + dTTP (R02093, EC 2.7.4.6). Catalysed by nucleoside-diphosphate kinase: ndk.
- ADP <=> ATP. ATP + NDP <=> ADP + Nucleoside triphosphate (R00331, EC 2.7.4.6). Catalysed by nucleoside-diphosphate kinase: ndk.
- Uridine => UMP. ATP + Uridine <=> ADP + UMP (R00964, EC 2.7.1.48). Catalysed by uridine kinase: udk (VOI46_19305).
- Uridine => UMP. GTP + Uridine <=> GDP + UMP (R00968, EC 2.7.1.48). Catalysed by uridine kinase: udk.
- Cytidine => CMP. ATP + Cytidine <=> ADP + CMP (R00513, EC 2.7.1.48). Catalysed by uridine kinase: udk.
- Cytidine => CMP. GTP + Cytidine <=> GDP + CMP (R00517, EC 2.7.1.48). Catalysed by uridine kinase: udk.
- dUMP => dUDP. ATP + dUMP <=> ADP + dUDP (R02098, EC 2.7.4.9). Catalysed by dTMP kinase: tmk.
- dTTP => dTMP. dTTP + H2O <=> dTMP + Diphosphate (R11323, EC 3.6.1.9). Catalysed by nucleoside triphosphate diphosphatase: mazG (VOI46_12380).
- ATP => AMP. ATP + H2O <=> AMP + Diphosphate (R00087, EC 3.6.1.9). Catalysed by nucleoside triphosphate diphosphatase: mazG.
- GTP => GMP. GTP + H2O <=> GMP + Diphosphate (R00426, EC 3.6.1.9). Catalysed by nucleoside triphosphate diphosphatase: mazG.
- UTP => UMP. UTP + H2O <=> UMP + Diphosphate (R00662, EC 3.6.1.9). Catalysed by nucleoside triphosphate diphosphatase: mazG.
- CTP => CMP. CTP + H2O <=> CMP + Diphosphate (R00515, EC 3.6.1.9). Catalysed by nucleoside triphosphate diphosphatase: mazG.
- dIDP <=> dITP. ATP + dIDP <=> ADP + dITP (R03530, EC 2.7.4.6). Catalysed by nucleoside-diphosphate kinase: ndk.
- IDP <=> ITP. ATP + IDP <=> ADP + ITP (R00722, EC 2.7.4.6). Catalysed by nucleoside-diphosphate kinase: ndk.

## Modules complete in this genome
- Adenine ribonucleotide biosynthesis, IMP => ADP,ATP (M00049)
